# Cardiolipin Biosynthesis CL(12:0/16:0/18:1(11Z)/24:1(11Z)) (PW007237)

Organism: Saccharomyces cerevisiae S288C
Source: YMDB

## Reactions of these enzymes among the pathway's metabolites
1. PA(12:0/16:0) + Hydrogen Ion + Cytidine triphosphate => Pyrophosphate + CDP-DG(12:0/16:0); enzyme: Phosphatidate cytidylyltransferase (CDS1), Phosphatidate cytidylyltransferase, mitochondrial (TAM41)
2. CDP-DG(12:0/16:0) + Glycerol 3-phosphate => PGP(16:0/16:0) + Hydrogen Ion + Cytidine monophosphate; enzyme: CDP-diacylglycerol--glycerol-3-phosphate 3-phosphatidyltransferase (PGS1)
3. PGP(16:0/16:0) + water => phosphate + PG(16:0/16:0); enzyme: Phosphatidylglycerophosphatase GEP4, mitochondrial (GEP4)
4. PG(16:0/16:0) + CDP-DG(18:1(11Z)/24:1(11Z)) => Cytidine monophosphate + Hydrogen Ion + CL(12:0/16:0/18:1(11Z)/24:1(11Z)); enzyme: Cardiolipin synthase (CRD1)
5. CL(12:0/16:0/18:1(11Z)/24:1(11Z)) => 1-MLCL(0:0/16:0/16:0/16:0); enzyme: Cld1p (N1P9W4)
6. 2-MLCL(16:0/16:0/16:0/0:0) => CL(12:0/16:0/18:1(11Z)/24:1(11Z)); enzyme: Taz1p (N1NWI7)

## Proteins
Probable 1-acyl-sn-glycerol-3-phosphate acyltransferase (SLC1, YDL052C, P33333); Glycerol-3-phosphate O-acyltransferase 1 (GPT1, YBL011W, P32784); Glycerol-3-phosphate O-acyltransferase 2 (GPT2, YKR067W, P36148); Lysophospholipid acyltransferase (ALE1, YOR175C, Q08548); CDP-diacylglycerol--glycerol-3-phosphate 3-phosphatidyltransferase (PGS1, YCL004W, P25578); Phosphatidate cytidylyltransferase (CDS1, YBR029C, P38221); Cardiolipin synthase (CRD1, YDL142C, Q07560); Lipase 5 (TGL5, YOR081C, Q12043); Lipase 4 (TGL4, YKR089C, P36165); Phosphatidylglycerophosphatase GEP4, mitochondrial (GEP4, YHR100C, P38812); Taz1p (N1NWI7); Cld1p (N1P9W4); Mitochondrial distribution and morphology protein 35 (MDM35, YKL053C-A, O60200); Mitochondrial distribution and morphology protein 10 (MDM10, YAL010C, P18409); Maintenance of mitochondrial morphology protein 1 (MMM1, YLL006W, P41800); Mitochondrial distribution and morphology protein 34 (MDM34, YGL219C, P53083); Phosphatidate cytidylyltransferase, mitochondrial (TAM41, YGR046W, P53230); Protein UPS1, mitochondrial (UPS1, YLR193C, Q05776); Lysophosphatidic acid:oleoyl-CoA acyltransferase 1 (LOA1, YPR139C, Q06508); Mitochondrial distribution and morphology protein 12 (MDM12, YOL009C, Q92328)

## Metabolites
Coenzyme A; Glycerol 3-phosphate; Pyrophosphate; LPA(16:0/0:0); Cytidine triphosphate; Palmityl-CoA; Dihydroxyacetone phosphate; Cytidine monophosphate; NADPH; NADP; hexadec-2-enoyl-CoA; palmitoyl-CoA; hydron; water; phosphate; PA(12:0/16:0); PA(16:0/16:1(9Z)); CL(12:0/16:0/18:1(11Z)/24:1(11Z)); 1-MLCL(0:0/16:0/16:0/16:0); 2-MLCL(16:0/16:0/16:0/0:0); CDP-DG(12:0/16:0); CDP-DG(18:1(11Z)/24:1(11Z)); PGP(16:0/16:0); PG(16:0/16:0); Glycerone phosphate